SRR22360819_bin.13 (ParkinsonLab/Chicken_microbiome): palmitate biosynthesis II (type II fatty acid synthase)
Organism: an organism or community that the file does not name
45 reactions and 5 genes.

1. Butyryl-[acyl-carrier protein]:malonyl-CoA C-acyltransferase(decarboxylating, oxoacyl- and enoyl-reducing) (rxn05322_c0), EC 1.3.1.9
   H+ + NADH + But-2-enoyl-[acyl-carrier protein] -> NAD + Butyryl-ACP  (cytosol)
   Genes: k141_21677_755_18

2. butyryl-[acyl-carrier protein]:malonyl-[acyl-carrier-protein] C-acyltransferase (decarboxylating) (rxn05346_c0), EC 2.3.1.179, 2.3.1.41
   H+ + Butyryl-ACP + Malonyl-acyl-carrierprotein- -> CO2 + 3-Oxohexanoyl-[acp] + ACP  (cytosol)
   Genes: k141_21677_2006_1065 or k141_9201_3283_2060

3. (3R)-3-Hydroxyhexanoyl-[acyl-carrier-protein]:NADP+ oxidoreductase (rxn05337_c0), EC 1.1.1.100
   NADP + D-3-Hydroxyhexanoyl-[acp] <-> H+ + NADPH + 3-Oxohexanoyl-[acp]  (cytosol)
   Genes: k141_9201_4581_3847

4. Tetradecanoyl-[acyl-carrier protein]:malonyl-CoA C-acyltransferase(decarboxylating, oxoacyl- and enoyl-reducing) (rxn05323_c0), EC 1.3.1.9
   H+ + NADH + (2E)-Tetradecenoyl-[acp] -> NAD + Myristoyl-ACP  (cytosol)
   Genes: k141_21677_755_18

5. Tetradecanoyl-[acyl-carrier protein]:malonyl-[acyl-carrier-protein] C-acyltransferase (decarboxylating) (rxn05344_c0), EC 2.3.1.179, 2.3.1.41
   H+ + Myristoyl-ACP + Malonyl-acyl-carrierprotein- -> CO2 + 3-oxohexadecanoyl-acp + ACP  (cytosol)
   Genes: k141_21677_2006_1065 or k141_9201_3283_2060

6. (3R)-3-Hydroxypalmitoyl-[acyl-carrier-protein]:NADP+ oxidoreductase (rxn05336_c0), EC 1.1.1.100
   NADP + R-3-hydroxypalmitoyl-acyl-carrierprotein- <-> H+ + NADPH + 3-oxohexadecanoyl-acp  (cytosol)
   Genes: k141_9201_4581_3847

7. Dodecanoyl-[acyl-carrier protein]:malonyl-CoA C-acyltransferase(decarboxylating, oxoacyl- and enoyl-reducing) (rxn05324_c0), EC 1.3.1.9
   H+ + NADH + (2E)-Dodecenoyl-[acp] -> NAD + Dodecanoyl-ACP  (cytosol)
   Genes: k141_21677_755_18

8. dodecanoyl-[acyl-carrier-protein]:malonyl-[acyl-carrier-protein] C-acyltransferase (decarboxylating) (rxn05345_c0), EC 2.3.1.179, 2.3.1.41
   H+ + Dodecanoyl-ACP + Malonyl-acyl-carrierprotein- -> CO2 + 3-oxotetradecanoyl-acp + ACP  (cytosol)
   Genes: k141_21677_2006_1065 or k141_9201_3283_2060

9. (3R)-3-Hydroxytetradecanoyl-[acyl-carrier-protein]:NADP+ oxidoreductase (rxn05342_c0), EC 1.1.1.100
   NADP + HMA <-> H+ + NADPH + 3-oxotetradecanoyl-acp  (cytosol)
   Genes: k141_9201_4581_3847

10. Dodecanoyl-[acyl-carrier-protein] hydrolase (rxn06556_c0), EC 3.1.2.21
   H2O + Dodecanoyl-ACP -> H+ + ACP + ddca  (cytosol)
   Genes: k141_150109_1935_184

11. Octanoyl-[acyl-carrier protein]:malonyl-CoA C-acyltransferase(decarboxylating, oxoacyl- and enoyl-reducing) (rxn05325_c0), EC 1.3.1.9
   H+ + NADH + (2E)-Octenoyl-[acp] -> NAD + Octanoyl-ACP  (cytosol)
   Genes: k141_21677_755_18

12. Octanoyl-[acyl-carrier protein]:malonyl-[acyl-carrier-protein] C-acyltransferase (decarboxylating) (rxn05343_c0), EC 2.3.1.179, 2.3.1.41
   H+ + Octanoyl-ACP + Malonyl-acyl-carrierprotein- -> CO2 + 3-oxodecanoyl-acp + ACP  (cytosol)
   Genes: k141_21677_2006_1065 or k141_9201_3283_2060

13. (3R)-3-Hydroxydecanoyl-[acyl-carrier-protein]:NADP+ oxidoreductase (rxn05338_c0), EC 1.1.1.100
   H+ + NADPH + 3-oxodecanoyl-acp -> NADP + (R)-3-Hydroxydecanoyl-[acyl-carrier protein]  (cytosol)
   Genes: k141_9201_4581_3847

14. Hexanoyl-[acyl-carrier protein]:malonyl-CoA C-acyltransferase(decarboxylating, oxoacyl- and enoyl-reducing) (rxn05326_c0), EC 1.3.1.9
   H+ + NADH + (2E)-Hexenoyl-[acp] -> NAD + Hexanoyl-ACP  (cytosol)
   Genes: k141_21677_755_18

15. hexanoyl-[acyl-carrier protein]:malonyl-[acyl-carrier-protein] C-acyltransferase (decarboxylating) (rxn05350_c0), EC 2.3.1.179, 2.3.1.41
   H+ + Hexanoyl-ACP + Malonyl-acyl-carrierprotein- -> CO2 + 3-oxooctanoyl-acp + ACP  (cytosol)
   Genes: k141_21677_2006_1065 or k141_9201_3283_2060

16. (3R)-3-Hydroxyoctanoyl-[acyl-carrier-protein]:NADP+ oxidoreductase (rxn05341_c0), EC 1.1.1.100
   NADP + (R)-3-Hydroxyoctanoyl-[acyl-carrier protein] <-> H+ + NADPH + 3-oxooctanoyl-acp  (cytosol)
   Genes: k141_9201_4581_3847

17. Decanoyl-[acyl-carrier protein]:malonyl-CoA C-acyltransferase(decarboxylating, oxoacyl- and enoyl-reducing) (rxn05327_c0), EC 1.3.1.9
   H+ + NADH + (2E)-Decenoyl-[acp] -> NAD + Decanoyl-ACP  (cytosol)
   Genes: k141_21677_755_18

18. Decanoyl-[acyl-carrier protein]:malonyl-[acyl-carrier-protein] C-acyltransferase (decarboxylating) (rxn05348_c0), EC 2.3.1.179, 2.3.1.41
   H+ + Decanoyl-ACP + Malonyl-acyl-carrierprotein- -> CO2 + 3-oxododecanoyl-acp + ACP  (cytosol)
   Genes: k141_21677_2006_1065 or k141_9201_3283_2060

19. (3R)-3-Hydroxydodecanoyl-[acyl-carrier-protein]:NADP+ oxidoreductase (rxn05340_c0), EC 1.1.1.100
   NADP + D-3-Hydroxydodecanoyl-[acp] <-> H+ + NADPH + 3-oxododecanoyl-acp  (cytosol)
   Genes: k141_9201_4581_3847

20. Hexadecanoyl-[acyl-carrier protein]:malonyl-CoA C-acyltransferase(decarboxylating, oxoacyl- and enoyl-reducing) (rxn05328_c0), EC 1.3.1.9
   H+ + NADH + (2E)-Hexadecenoyl-[acp] -> NAD + hexadecanoyl-acp  (cytosol)
   Genes: k141_21677_755_18

21. (3R)-3-Hydroxybutanoyl-[acyl-carrier protein]:NADP+ oxidoreductase (rxn05339_c0), EC 1.1.1.100
   NADP + (R)-3-Hydroxybutanoyl-[acyl-carrier protein] <-> H+ + NADPH + Acetoacetyl-ACP  (cytosol)
   Genes: k141_9201_4581_3847

22. acyl-[acyl-carrier-protein]:NAD+ oxidoreductase (rxn05994_c0), EC 1.3.1.9
   H+ + NADH + trans-2,3-Dehydroacyl-[acyl-carrier protein] -> NAD + Acyl-[acyl-carrier protein]  (cytosol)
   Genes: k141_21677_755_18

23. rxn07579 (rxn07579_c0), EC 1.3.1.9
   H+ + NADH + (2E)-Octadecenoyl-[acp] -> NAD + Stearoyl-[acyl-carrier protein]  (cytosol)
   Genes: k141_21677_755_18

24. 3-oxoacyl-[acyl-carrier-protein] synthase (n-C12:1) (rxn07997_c0), EC 2.3.1.179, 2.3.1.41
   H+ + Malonyl-acyl-carrierprotein- + cis-dec-3-enoyl-[acyl-carrier protein] -> CO2 + ACP + 3-oxo-cis-dodec-5-enoyl-[acyl-carrier protein]  (cytosol)
   Genes: k141_9201_3283_2060

25. 3-oxoacyl-[acyl-carrier-protein] reductase (n-C12:1) (rxn07987_c0), EC 1.1.1.100
   H+ + NADPH + 3-oxo-cis-dodec-5-enoyl-[acyl-carrier protein] <-> NADP + (R)-3-hydroxy-cis-dodec-5-enoyl-[acyl-carrier protein]  (cytosol)
   Genes: k141_9201_4581_3847

26. enoyl-[acyl-carrier-protein] reductase (NADH) (n-C12:1) (rxn08386_c0), EC 1.3.1.9
   H+ + NADH + trans-3-cis-5-dodecenoyl-[acyl-carrier protein] <-> NAD + cis-dodec-5-enoyl-[acyl-carrier protein]  (cytosol)
   Genes: k141_21677_755_18

27. 3-oxoacyl-[acyl-carrier-protein] synthase (n-C14:1) (rxn07998_c0), EC 2.3.1.179, 2.3.1.41
   H+ + Malonyl-acyl-carrierprotein- + cis-dodec-5-enoyl-[acyl-carrier protein] -> CO2 + ACP + 3-oxo-cis-myristol-7-eoyl-[acyl-carrier protein]  (cytosol)
   Genes: k141_9201_3283_2060

28. 3-oxoacyl-[acyl-carrier-protein] reductase (n-C14:1) (rxn07989_c0), EC 1.1.1.100
   H+ + NADPH + 3-oxo-cis-myristol-7-eoyl-[acyl-carrier protein] <-> NADP + (R)-3-hydroxy-cis-myristol-7-eoyl-[acyl-carrier protein]  (cytosol)
   Genes: k141_9201_4581_3847

29. enoyl-[acyl-carrier-protein] reductase (NADH) (n-C14:1) (rxn08390_c0), EC 1.3.1.9
   H+ + NADH + trans-3-cis-7-myristoleoyl-[acyl-carrier protein] <-> NAD + Tetradecenoyl-ACP  (cytosol)
   Genes: k141_21677_755_18

30. 3-oxoacyl-[acyl-carrier-protein] synthase (n-C16:1) (rxn08000_c0), EC 2.3.1.179, 2.3.1.41
   H+ + Malonyl-acyl-carrierprotein- + Tetradecenoyl-ACP -> CO2 + ACP + 3-oxo-cis-palm-9-eoyl-[acyl-carrier protein]  (cytosol)
   Genes: k141_9201_3283_2060

31. 3-oxoacyl-[acyl-carrier-protein] reductase (n-C16:1) (rxn07991_c0), EC 1.1.1.100
   H+ + NADPH + 3-oxo-cis-palm-9-eoyl-[acyl-carrier protein] <-> NADP + (R)-3-hydroxy-cis-palm-9-eoyl-[acyl-carrier protein]  (cytosol)
   Genes: k141_9201_4581_3847

32. trans hexadecenoyl-[acp] reductase (rxn08392_c0), EC 1.3.1.9
   H+ + NADH + (2E)-Hexadecenoyl-[acp] -> NAD + Palmitoyl-ACP  (cytosol)
   Genes: k141_21677_755_18

33. 3-oxoacyl-[acyl-carrier-protein] synthase (n-C18:0) (rxn08001_c0), EC 2.3.1.179, 2.3.1.41
   H+ + Malonyl-acyl-carrierprotein- + Palmitoyl-ACP -> CO2 + ACP + 3-Oxooctadecanoyl-[acyl-carrier protein]  (cytosol)
   Genes: k141_9201_3283_2060

34. 3-oxoacyl-[acyl-carrier-protein] reductase (n-C18:0) (rxn07992_c0), EC 1.1.1.100
   H+ + NADPH + 3-Oxooctadecanoyl-[acyl-carrier protein] <-> NADP + R-3-Hydroxyoctadecanoyl-acyl-carrierprotein-  (cytosol)
   Genes: k141_9201_4581_3847

35. enoyl-[acyl-carrier-protein] reductase (NADH) (n-C16:1) (rxn08394_c0), EC 1.3.1.9
   H+ + NADH + trans-3-cis-9-palmitoleoyl-[acyl-carrier protein] <-> NAD + Hexadecenoyl-ACP  (cytosol)
   Genes: k141_21677_755_18

36. 3-oxoacyl-[acyl-carrier-protein] synthase (n-C18:1) (rxn08002_c0), EC 2.3.1.179, 2.3.1.41
   H+ + Malonyl-acyl-carrierprotein- + Hexadecenoyl-ACP -> CO2 + ACP + 3-oxo-cis-vacc-11-enoyl-[acyl-carrier protein]  (cytosol)
   Genes: k141_9201_3283_2060

37. 3-oxoacyl-[acyl-carrier-protein] reductase (n-C18:1) (rxn07993_c0), EC 1.1.1.100
   H+ + NADPH + 3-oxo-cis-vacc-11-enoyl-[acyl-carrier protein] <-> NADP + (R)-3-hydroxy-cis-vacc-11-enoyl-[acyl-carrier protein]  (cytosol)
   Genes: k141_9201_4581_3847

38. enoyl-[acyl-carrier-protein] reductase (NADH) (n-C18:1) (rxn08398_c0), EC 1.3.1.9
   H+ + NADH + trans-3-cis-11-vacceoyl-[acyl-carrier protein] <-> NAD + Octadecenoyl-ACP  (cytosol)
   Genes: k141_21677_755_18

39. b-ketoacyl synthetase (Iso-C14:0) (rxn13667_c0), EC 2.3.1.179, 2.3.1.41
   12 H+ + 8 NADPH + 4 Malonyl-acyl-carrierprotein- + Iso-C6:0 ACP -> 4 H2O + 4 CO2 + 8 NADP + 4 ACP + Iso-C14:0 ACP  (cytosol)
   Genes: k141_9201_3283_2060

40. b-ketoacyl synthetase (Iso-C15:0) (rxn13668_c0), EC 2.3.1.179, 2.3.1.41
   12 H+ + 8 NADPH + 4 Malonyl-acyl-carrierprotein- + Iso-C7:0 ACP -> 4 H2O + 4 CO2 + 8 NADP + 4 ACP + iso-C15:0 ACP  (cytosol)
   Genes: k141_9201_3283_2060

41. b-ketoacyl synthetase (C15:0) (rxn13669_c0), EC 2.3.1.179, 2.3.1.41
   15 H+ + 10 NADPH + 5 Malonyl-acyl-carrierprotein- + Fatty Acid (n-C5:0 ACP) -> 5 H2O + 5 CO2 + 10 NADP + 5 ACP + pentadecanoyl-ACP (n-C15:0ACP)  (cytosol)
   Genes: k141_9201_3283_2060

42. b-ketoacyl synthetase (Iso-C16:0) (rxn13671_c0), EC 2.3.1.179, 2.3.1.41
   15 H+ + 10 NADPH + 5 Malonyl-acyl-carrierprotein- + Iso-C6:0 ACP -> 5 H2O + 5 CO2 + 10 NADP + 5 ACP + Iso-C16:0 ACP  (cytosol)
   Genes: k141_9201_3283_2060

43. b-ketoacyl synthetase (C17:0) (rxn13673_c0), EC 2.3.1.179, 2.3.1.41
   18 H+ + 12 NADPH + 6 Malonyl-acyl-carrierprotein- + Fatty Acid (n-C5:0 ACP) -> 6 H2O + 6 CO2 + 12 NADP + 6 ACP + heptadecanoyl-ACP (n-C17:0ACP)  (cytosol)
   Genes: k141_9201_3283_2060

44. MALONYL-ACPDECARBOX-RXN (rxn27984_c0), EC 2.3.1.179, 2.3.1.41
   H+ + Malonyl-acyl-carrierprotein- -> CO2 + Acetyl-ACP  (cytosol)
   Genes: k141_9201_3283_2060

45. Acyl-[acyl-carrier-protein]:malonyl-[acyl-carrier-protein] C-acyltransferase (decarboxylating) (rxn05347_c0), EC 2.3.1.179, 2.3.1.41
   H+ + Malonyl-acyl-carrierprotein- + Acetyl-ACP -> CO2 + Acetoacetyl-ACP + ACP  (cytosol)
   Genes: k141_21677_2006_1065 or k141_9201_3283_2060